Arachidonic acid metabolism in Homo sapiens (part 1 of 3)
Subsystem of ecModel_batch (SysBioChalmers/EnzymeConstrained_humanModels), a genome-scale metabolic model of Homo sapiens. It holds 538 reactions and 59 genes.

1. (arm) (arm_HMR_0931)
   arachidonate + H+ + NADPH + O2 -> pmet_HMR_0931  (cytosol)
   Genes: CYP2E1 or CYP1B1 or CYP1A1 or CYP2U1 or CYP2S1

2. (No1) (HMR_0931No1)
   1.177e-05 prot_P05181 [extracellular] + pmet_HMR_0931 [cytosol] -> 7-HETE [cytosol] + H2O [cytosol] + NADP+ [cytosol]
   Genes: CYP2E1

3. (No2) (HMR_0931No2)
   2.1786e-05 prot_Q16678 [extracellular] + pmet_HMR_0931 [cytosol] -> 7-HETE [cytosol] + H2O [cytosol] + NADP+ [cytosol]
   Genes: CYP1B1

4. (No3) (HMR_0931No3)
   2.1786e-05 prot_P04798 [extracellular] + pmet_HMR_0931 [cytosol] -> 7-HETE [cytosol] + H2O [cytosol] + NADP+ [cytosol]
   Genes: CYP1A1

5. (No4) (HMR_0931No4)
   2.1786e-05 prot_Q7Z449 [extracellular] + pmet_HMR_0931 [cytosol] -> 7-HETE [cytosol] + H2O [cytosol] + NADP+ [cytosol]
   Genes: CYP2U1

6. (No5) (HMR_0931No5)
   2.1786e-05 prot_Q96SQ9 [extracellular] + pmet_HMR_0931 [cytosol] -> 7-HETE [cytosol] + H2O [cytosol] + NADP+ [cytosol]
   Genes: CYP2S1

7. (arm) (arm_HMR_0932)
   arachidonate + H+ + NADPH + O2 -> pmet_HMR_0932  (cytosol)
   Genes: CYP2E1 or CYP1B1 or CYP1A1 or CYP2U1 or CYP2S1

8. (No1) (HMR_0932No1)
   1.177e-05 prot_P05181 [extracellular] + pmet_HMR_0932 [cytosol] -> 8-HETE [cytosol] + H2O [cytosol] + NADP+ [cytosol]
   Genes: CYP2E1

9. (No2) (HMR_0932No2)
   2.1786e-05 prot_Q16678 [extracellular] + pmet_HMR_0932 [cytosol] -> 8-HETE [cytosol] + H2O [cytosol] + NADP+ [cytosol]
   Genes: CYP1B1

10. (No3) (HMR_0932No3)
   2.1786e-05 prot_P04798 [extracellular] + pmet_HMR_0932 [cytosol] -> 8-HETE [cytosol] + H2O [cytosol] + NADP+ [cytosol]
   Genes: CYP1A1

11. (No4) (HMR_0932No4)
   2.1786e-05 prot_Q7Z449 [extracellular] + pmet_HMR_0932 [cytosol] -> 8-HETE [cytosol] + H2O [cytosol] + NADP+ [cytosol]
   Genes: CYP2U1

12. (No5) (HMR_0932No5)
   2.1786e-05 prot_Q96SQ9 [extracellular] + pmet_HMR_0932 [cytosol] -> 8-HETE [cytosol] + H2O [cytosol] + NADP+ [cytosol]
   Genes: CYP2S1

13. (arm) (arm_HMR_0933)
   arachidonate + H+ + NADPH + O2 -> pmet_HMR_0933  (cytosol)
   Genes: CYP2E1 or CYP1B1 or CYP1A1 or CYP2U1 or CYP2S1

14. (No1) (HMR_0933No1)
   1.177e-05 prot_P05181 [extracellular] + pmet_HMR_0933 [cytosol] -> 9-HETE [cytosol] + H2O [cytosol] + NADP+ [cytosol]
   Genes: CYP2E1

15. (No2) (HMR_0933No2)
   2.1786e-05 prot_Q16678 [extracellular] + pmet_HMR_0933 [cytosol] -> 9-HETE [cytosol] + H2O [cytosol] + NADP+ [cytosol]
   Genes: CYP1B1

16. (No3) (HMR_0933No3)
   2.1786e-05 prot_P04798 [extracellular] + pmet_HMR_0933 [cytosol] -> 9-HETE [cytosol] + H2O [cytosol] + NADP+ [cytosol]
   Genes: CYP1A1

17. (No4) (HMR_0933No4)
   2.1786e-05 prot_Q7Z449 [extracellular] + pmet_HMR_0933 [cytosol] -> 9-HETE [cytosol] + H2O [cytosol] + NADP+ [cytosol]
   Genes: CYP2U1

18. (No5) (HMR_0933No5)
   2.1786e-05 prot_Q96SQ9 [extracellular] + pmet_HMR_0933 [cytosol] -> 9-HETE [cytosol] + H2O [cytosol] + NADP+ [cytosol]
   Genes: CYP2S1

19. (arm) (arm_HMR_0934)
   arachidonate + H+ + NADPH + O2 -> pmet_HMR_0934  (cytosol)
   Genes: CYP2E1 or CYP1B1 or CYP1A1 or CYP2U1 or CYP2S1

20. (No1) (HMR_0934No1)
   1.177e-05 prot_P05181 [extracellular] + pmet_HMR_0934 [cytosol] -> 10-HETE [cytosol] + H2O [cytosol] + NADP+ [cytosol]
   Genes: CYP2E1

21. (No2) (HMR_0934No2)
   2.1786e-05 prot_Q16678 [extracellular] + pmet_HMR_0934 [cytosol] -> 10-HETE [cytosol] + H2O [cytosol] + NADP+ [cytosol]
   Genes: CYP1B1

22. (No3) (HMR_0934No3)
   2.1786e-05 prot_P04798 [extracellular] + pmet_HMR_0934 [cytosol] -> 10-HETE [cytosol] + H2O [cytosol] + NADP+ [cytosol]
   Genes: CYP1A1

23. (No4) (HMR_0934No4)
   2.1786e-05 prot_Q7Z449 [extracellular] + pmet_HMR_0934 [cytosol] -> 10-HETE [cytosol] + H2O [cytosol] + NADP+ [cytosol]
   Genes: CYP2U1

24. (No5) (HMR_0934No5)
   2.1786e-05 prot_Q96SQ9 [extracellular] + pmet_HMR_0934 [cytosol] -> 10-HETE [cytosol] + H2O [cytosol] + NADP+ [cytosol]
   Genes: CYP2S1

25. (arm) (arm_HMR_0935)
   arachidonate + H+ + NADPH + O2 -> pmet_HMR_0935  (cytosol)
   Genes: CYP2E1 or CYP1B1 or CYP1A1 or CYP2U1 or CYP2S1

26. (No1) (HMR_0935No1)
   1.177e-05 prot_P05181 [extracellular] + pmet_HMR_0935 [cytosol] -> 11-HETE [cytosol] + H2O [cytosol] + NADP+ [cytosol]
   Genes: CYP2E1

27. (No2) (HMR_0935No2)
   2.1786e-05 prot_Q16678 [extracellular] + pmet_HMR_0935 [cytosol] -> 11-HETE [cytosol] + H2O [cytosol] + NADP+ [cytosol]
   Genes: CYP1B1

28. (No3) (HMR_0935No3)
   2.1786e-05 prot_P04798 [extracellular] + pmet_HMR_0935 [cytosol] -> 11-HETE [cytosol] + H2O [cytosol] + NADP+ [cytosol]
   Genes: CYP1A1

29. (No4) (HMR_0935No4)
   2.1786e-05 prot_Q7Z449 [extracellular] + pmet_HMR_0935 [cytosol] -> 11-HETE [cytosol] + H2O [cytosol] + NADP+ [cytosol]
   Genes: CYP2U1

30. (No5) (HMR_0935No5)
   2.1786e-05 prot_Q96SQ9 [extracellular] + pmet_HMR_0935 [cytosol] -> 11-HETE [cytosol] + H2O [cytosol] + NADP+ [cytosol]
   Genes: CYP2S1

31. (arm) (arm_HMR_0936)
   arachidonate + H+ + NADPH + O2 -> pmet_HMR_0936  (cytosol)
   Genes: CYP2E1 or CYP1B1 or CYP1A1 or CYP2U1 or CYP2S1

32. (No1) (HMR_0936No1)
   1.177e-05 prot_P05181 [extracellular] + pmet_HMR_0936 [cytosol] -> 13-HETE [cytosol] + H2O [cytosol] + NADP+ [cytosol]
   Genes: CYP2E1

33. (No2) (HMR_0936No2)
   2.1786e-05 prot_Q16678 [extracellular] + pmet_HMR_0936 [cytosol] -> 13-HETE [cytosol] + H2O [cytosol] + NADP+ [cytosol]
   Genes: CYP1B1

34. (No3) (HMR_0936No3)
   2.1786e-05 prot_P04798 [extracellular] + pmet_HMR_0936 [cytosol] -> 13-HETE [cytosol] + H2O [cytosol] + NADP+ [cytosol]
   Genes: CYP1A1

35. (No4) (HMR_0936No4)
   2.1786e-05 prot_Q7Z449 [extracellular] + pmet_HMR_0936 [cytosol] -> 13-HETE [cytosol] + H2O [cytosol] + NADP+ [cytosol]
   Genes: CYP2U1

36. (No5) (HMR_0936No5)
   2.1786e-05 prot_Q96SQ9 [extracellular] + pmet_HMR_0936 [cytosol] -> 13-HETE [cytosol] + H2O [cytosol] + NADP+ [cytosol]
   Genes: CYP2S1

37. (arm) (arm_HMR_0937)
   arachidonate + H+ + NADPH + O2 -> pmet_HMR_0937  (cytosol)
   Genes: CYP2E1 or CYP1B1 or CYP1A1 or CYP2U1 or CYP2S1

38. (No1) (HMR_0937No1)
   1.177e-05 prot_P05181 [extracellular] + pmet_HMR_0937 [cytosol] -> 16(R)-HETE [cytosol] + H2O [cytosol] + NADP+ [cytosol]
   Genes: CYP2E1

39. (No2) (HMR_0937No2)
   2.1786e-05 prot_Q16678 [extracellular] + pmet_HMR_0937 [cytosol] -> 16(R)-HETE [cytosol] + H2O [cytosol] + NADP+ [cytosol]
   Genes: CYP1B1

40. (No3) (HMR_0937No3)
   2.1786e-05 prot_P04798 [extracellular] + pmet_HMR_0937 [cytosol] -> 16(R)-HETE [cytosol] + H2O [cytosol] + NADP+ [cytosol]
   Genes: CYP1A1

41. (No4) (HMR_0937No4)
   2.1786e-05 prot_Q7Z449 [extracellular] + pmet_HMR_0937 [cytosol] -> 16(R)-HETE [cytosol] + H2O [cytosol] + NADP+ [cytosol]
   Genes: CYP2U1

42. (No5) (HMR_0937No5)
   2.1786e-05 prot_Q96SQ9 [extracellular] + pmet_HMR_0937 [cytosol] -> 16(R)-HETE [cytosol] + H2O [cytosol] + NADP+ [cytosol]
   Genes: CYP2S1

43. (arm) (arm_HMR_0938)
   arachidonate + H+ + NADPH + O2 -> pmet_HMR_0938  (cytosol)
   Genes: CYP2E1 or CYP1B1 or CYP1A1 or CYP2U1 or CYP2S1

44. (No1) (HMR_0938No1)
   1.177e-05 prot_P05181 [extracellular] + pmet_HMR_0938 [cytosol] -> 17-HETE [cytosol] + H2O [cytosol] + NADP+ [cytosol]
   Genes: CYP2E1

45. (No2) (HMR_0938No2)
   2.1786e-05 prot_Q16678 [extracellular] + pmet_HMR_0938 [cytosol] -> 17-HETE [cytosol] + H2O [cytosol] + NADP+ [cytosol]
   Genes: CYP1B1

46. (No3) (HMR_0938No3)
   2.1786e-05 prot_P04798 [extracellular] + pmet_HMR_0938 [cytosol] -> 17-HETE [cytosol] + H2O [cytosol] + NADP+ [cytosol]
   Genes: CYP1A1

47. (No4) (HMR_0938No4)
   2.1786e-05 prot_Q7Z449 [extracellular] + pmet_HMR_0938 [cytosol] -> 17-HETE [cytosol] + H2O [cytosol] + NADP+ [cytosol]
   Genes: CYP2U1

48. (No5) (HMR_0938No5)
   2.1786e-05 prot_Q96SQ9 [extracellular] + pmet_HMR_0938 [cytosol] -> 17-HETE [cytosol] + H2O [cytosol] + NADP+ [cytosol]
   Genes: CYP2S1

49. (arm) (arm_HMR_0939)
   arachidonate + H+ + NADPH + O2 -> pmet_HMR_0939  (cytosol)
   Genes: CYP2E1 or CYP1B1 or CYP1A1 or CYP2U1 or CYP2S1

50. (No1) (HMR_0939No1)
   1.177e-05 prot_P05181 [extracellular] + pmet_HMR_0939 [cytosol] -> 18-HETE [cytosol] + H2O [cytosol] + NADP+ [cytosol]
   Genes: CYP2E1

51. (No2) (HMR_0939No2)
   2.1786e-05 prot_Q16678 [extracellular] + pmet_HMR_0939 [cytosol] -> 18-HETE [cytosol] + H2O [cytosol] + NADP+ [cytosol]
   Genes: CYP1B1

52. (No3) (HMR_0939No3)
   2.1786e-05 prot_P04798 [extracellular] + pmet_HMR_0939 [cytosol] -> 18-HETE [cytosol] + H2O [cytosol] + NADP+ [cytosol]
   Genes: CYP1A1

53. (No4) (HMR_0939No4)
   2.1786e-05 prot_Q7Z449 [extracellular] + pmet_HMR_0939 [cytosol] -> 18-HETE [cytosol] + H2O [cytosol] + NADP+ [cytosol]
   Genes: CYP2U1

54. (No5) (HMR_0939No5)
   2.1786e-05 prot_Q96SQ9 [extracellular] + pmet_HMR_0939 [cytosol] -> 18-HETE [cytosol] + H2O [cytosol] + NADP+ [cytosol]
   Genes: CYP2S1

55. (arm) (arm_HMR_0940)
   arachidonate + H+ + NADPH + O2 -> pmet_HMR_0940  (cytosol)
   Genes: CYP2E1 or CYP1B1 or CYP1A1 or CYP2U1 or CYP2S1

56. (No1) (HMR_0940No1)
   1.177e-05 prot_P05181 [extracellular] + pmet_HMR_0940 [cytosol] -> 19(S)-HETE [cytosol] + H2O [cytosol] + NADP+ [cytosol]
   Genes: CYP2E1

57. (No2) (HMR_0940No2)
   2.1786e-05 prot_Q16678 [extracellular] + pmet_HMR_0940 [cytosol] -> 19(S)-HETE [cytosol] + H2O [cytosol] + NADP+ [cytosol]
   Genes: CYP1B1

58. (No3) (HMR_0940No3)
   2.1786e-05 prot_P04798 [extracellular] + pmet_HMR_0940 [cytosol] -> 19(S)-HETE [cytosol] + H2O [cytosol] + NADP+ [cytosol]
   Genes: CYP1A1

59. (No4) (HMR_0940No4)
   2.1786e-05 prot_Q7Z449 [extracellular] + pmet_HMR_0940 [cytosol] -> 19(S)-HETE [cytosol] + H2O [cytosol] + NADP+ [cytosol]
   Genes: CYP2U1

60. (No5) (HMR_0940No5)
   2.1786e-05 prot_Q96SQ9 [extracellular] + pmet_HMR_0940 [cytosol] -> 19(S)-HETE [cytosol] + H2O [cytosol] + NADP+ [cytosol]
   Genes: CYP2S1

61. (arm) (arm_HMR_0942)
   arachidonate + H+ + NADPH + O2 -> pmet_HMR_0942  (cytosol)
   Genes: CYP2E1 or CYP1B1 or CYP1A1 or CYP2U1 or CYP2S1

62. (No1) (HMR_0942No1)
   1.177e-05 prot_P05181 [extracellular] + pmet_HMR_0942 [cytosol] -> 5,6-EET [cytosol] + H2O [cytosol] + NADP+ [cytosol]
   Genes: CYP2E1

63. (No1) (HMR_0945No1)
   5,6-EET [cytosol] + H2O [cytosol] + 0.00020745 prot_P07099 [extracellular] -> 5,6-DHET [cytosol]
   Genes: EPHX1

64. (No2) (HMR_0942No2)
   2.1786e-05 prot_Q16678 [extracellular] + pmet_HMR_0942 [cytosol] -> 5,6-EET [cytosol] + H2O [cytosol] + NADP+ [cytosol]
   Genes: CYP1B1

65. (No3) (HMR_0942No3)
   2.1786e-05 prot_P04798 [extracellular] + pmet_HMR_0942 [cytosol] -> 5,6-EET [cytosol] + H2O [cytosol] + NADP+ [cytosol]
   Genes: CYP1A1

66. (No4) (HMR_0942No4)
   2.1786e-05 prot_Q7Z449 [extracellular] + pmet_HMR_0942 [cytosol] -> 5,6-EET [cytosol] + H2O [cytosol] + NADP+ [cytosol]
   Genes: CYP2U1

67. (No5) (HMR_0942No5)
   2.1786e-05 prot_Q96SQ9 [extracellular] + pmet_HMR_0942 [cytosol] -> 5,6-EET [cytosol] + H2O [cytosol] + NADP+ [cytosol]
   Genes: CYP2S1

68. (arm) (arm_HMR_0943)
   arachidonate + FADH2 + O2 -> pmet_HMR_0943  (cytosol)
   Genes: CYP2E1 or CYP1B1 or CYP1A1 or CYP2U1 or CYP2S1

69. (No1) (HMR_0943No1)
   1.7147e-05 prot_P05181 [extracellular] + pmet_HMR_0943 [cytosol] -> 5,6-EET [cytosol] + FAD [cytosol] + H2O [cytosol]
   Genes: CYP2E1

70. (No2) (HMR_0943No2)
   2.2694e-06 prot_Q16678 [extracellular] + pmet_HMR_0943 [cytosol] -> 5,6-EET [cytosol] + FAD [cytosol] + H2O [cytosol]
   Genes: CYP1B1

71. (No3) (HMR_0943No3)
   2.2694e-06 prot_P04798 [extracellular] + pmet_HMR_0943 [cytosol] -> 5,6-EET [cytosol] + FAD [cytosol] + H2O [cytosol]
   Genes: CYP1A1

72. (No4) (HMR_0943No4)
   2.2694e-06 prot_Q7Z449 [extracellular] + pmet_HMR_0943 [cytosol] -> 5,6-EET [cytosol] + FAD [cytosol] + H2O [cytosol]
   Genes: CYP2U1

73. (No5) (HMR_0943No5)
   2.2694e-06 prot_Q96SQ9 [extracellular] + pmet_HMR_0943 [cytosol] -> 5,6-EET [cytosol] + FAD [cytosol] + H2O [cytosol]
   Genes: CYP2S1

74. (arm) (arm_HMR_0944)
   arachidonate + FADH2 + O2 -> pmet_HMR_0944  (endoplasmic reticulum)
   Genes: CYP2E1 or CYP1B1 or CYP1A1 or CYP2U1 or CYP2S1

75. (No1) (HMR_0944No1)
   1.7147e-05 prot_P05181 [extracellular] + pmet_HMR_0944 [endoplasmic reticulum] -> 5,6-EET [endoplasmic reticulum] + FAD [endoplasmic reticulum] + H2O [endoplasmic reticulum]
   Genes: CYP2E1

76. (No2) (HMR_0944No2)
   2.2694e-06 prot_Q16678 [extracellular] + pmet_HMR_0944 [endoplasmic reticulum] -> 5,6-EET [endoplasmic reticulum] + FAD [endoplasmic reticulum] + H2O [endoplasmic reticulum]
   Genes: CYP1B1

77. (No3) (HMR_0944No3)
   2.2694e-06 prot_P04798 [extracellular] + pmet_HMR_0944 [endoplasmic reticulum] -> 5,6-EET [endoplasmic reticulum] + FAD [endoplasmic reticulum] + H2O [endoplasmic reticulum]
   Genes: CYP1A1

78. (No4) (HMR_0944No4)
   2.2694e-06 prot_Q7Z449 [extracellular] + pmet_HMR_0944 [endoplasmic reticulum] -> 5,6-EET [endoplasmic reticulum] + FAD [endoplasmic reticulum] + H2O [endoplasmic reticulum]
   Genes: CYP2U1

79. (No5) (HMR_0944No5)
   2.2694e-06 prot_Q96SQ9 [extracellular] + pmet_HMR_0944 [endoplasmic reticulum] -> 5,6-EET [endoplasmic reticulum] + FAD [endoplasmic reticulum] + H2O [endoplasmic reticulum]
   Genes: CYP2S1

80. (arm) (arm_HMR_0946)
   arachidonate + H+ + NADPH + O2 -> pmet_HMR_0946  (cytosol)
   Genes: CYP2E1 or CYP1B1 or CYP1A1 or CYP2U1 or CYP2S1

81. (No1) (HMR_0946No1)
   1.177e-05 prot_P05181 [extracellular] + pmet_HMR_0946 [cytosol] -> 8,9-EET [cytosol] + H2O [cytosol] + NADP+ [cytosol]
   Genes: CYP2E1

82. (No1) (HMR_0949No1)
   8,9-EET [cytosol] + H2O [cytosol] + 0.00020745 prot_P07099 [extracellular] -> 8,9-DHET [cytosol]
   Genes: EPHX1

83. (No2) (HMR_0946No2)
   2.1786e-05 prot_Q16678 [extracellular] + pmet_HMR_0946 [cytosol] -> 8,9-EET [cytosol] + H2O [cytosol] + NADP+ [cytosol]
   Genes: CYP1B1

84. (No3) (HMR_0946No3)
   2.1786e-05 prot_P04798 [extracellular] + pmet_HMR_0946 [cytosol] -> 8,9-EET [cytosol] + H2O [cytosol] + NADP+ [cytosol]
   Genes: CYP1A1

85. (No4) (HMR_0946No4)
   2.1786e-05 prot_Q7Z449 [extracellular] + pmet_HMR_0946 [cytosol] -> 8,9-EET [cytosol] + H2O [cytosol] + NADP+ [cytosol]
   Genes: CYP2U1

86. (No5) (HMR_0946No5)
   2.1786e-05 prot_Q96SQ9 [extracellular] + pmet_HMR_0946 [cytosol] -> 8,9-EET [cytosol] + H2O [cytosol] + NADP+ [cytosol]
   Genes: CYP2S1

87. (arm) (arm_HMR_0947)
   arachidonate + FADH2 + O2 -> pmet_HMR_0947  (cytosol)
   Genes: CYP2E1 or CYP1B1 or CYP1A1 or CYP2U1 or CYP2S1

88. (No1) (HMR_0947No1)
   1.7147e-05 prot_P05181 [extracellular] + pmet_HMR_0947 [cytosol] -> 8,9-EET [cytosol] + FAD [cytosol] + H2O [cytosol]
   Genes: CYP2E1

89. (No2) (HMR_0947No2)
   2.2694e-06 prot_Q16678 [extracellular] + pmet_HMR_0947 [cytosol] -> 8,9-EET [cytosol] + FAD [cytosol] + H2O [cytosol]
   Genes: CYP1B1

90. (No3) (HMR_0947No3)
   2.2694e-06 prot_P04798 [extracellular] + pmet_HMR_0947 [cytosol] -> 8,9-EET [cytosol] + FAD [cytosol] + H2O [cytosol]
   Genes: CYP1A1

91. (No4) (HMR_0947No4)
   2.2694e-06 prot_Q7Z449 [extracellular] + pmet_HMR_0947 [cytosol] -> 8,9-EET [cytosol] + FAD [cytosol] + H2O [cytosol]
   Genes: CYP2U1

92. (No5) (HMR_0947No5)
   2.2694e-06 prot_Q96SQ9 [extracellular] + pmet_HMR_0947 [cytosol] -> 8,9-EET [cytosol] + FAD [cytosol] + H2O [cytosol]
   Genes: CYP2S1

93. (arm) (arm_HMR_0948)
   arachidonate + FADH2 + O2 -> pmet_HMR_0948  (endoplasmic reticulum)
   Genes: CYP2E1 or CYP1B1 or CYP1A1 or CYP2U1 or CYP2S1

94. (No1) (HMR_0948No1)
   1.7147e-05 prot_P05181 [extracellular] + pmet_HMR_0948 [endoplasmic reticulum] -> 8,9-EET [endoplasmic reticulum] + FAD [endoplasmic reticulum] + H2O [endoplasmic reticulum]
   Genes: CYP2E1

95. (No2) (HMR_0948No2)
   2.2694e-06 prot_Q16678 [extracellular] + pmet_HMR_0948 [endoplasmic reticulum] -> 8,9-EET [endoplasmic reticulum] + FAD [endoplasmic reticulum] + H2O [endoplasmic reticulum]
   Genes: CYP1B1

96. (No3) (HMR_0948No3)
   2.2694e-06 prot_P04798 [extracellular] + pmet_HMR_0948 [endoplasmic reticulum] -> 8,9-EET [endoplasmic reticulum] + FAD [endoplasmic reticulum] + H2O [endoplasmic reticulum]
   Genes: CYP1A1

97. (No4) (HMR_0948No4)
   2.2694e-06 prot_Q7Z449 [extracellular] + pmet_HMR_0948 [endoplasmic reticulum] -> 8,9-EET [endoplasmic reticulum] + FAD [endoplasmic reticulum] + H2O [endoplasmic reticulum]
   Genes: CYP2U1

98. (No5) (HMR_0948No5)
   2.2694e-06 prot_Q96SQ9 [extracellular] + pmet_HMR_0948 [endoplasmic reticulum] -> 8,9-EET [endoplasmic reticulum] + FAD [endoplasmic reticulum] + H2O [endoplasmic reticulum]
   Genes: CYP2S1

99. (arm) (arm_HMR_0950)
   arachidonate + H+ + NADPH + O2 -> pmet_HMR_0950  (cytosol)
   Genes: CYP2E1 or CYP1B1 or CYP1A1 or CYP2U1 or CYP2S1

100. (No1) (HMR_0950No1)
   1.177e-05 prot_P05181 [extracellular] + pmet_HMR_0950 [cytosol] -> 11,12-EET [cytosol] + H2O [cytosol] + NADP+ [cytosol]
   Genes: CYP2E1

101. (No1) (HMR_0953No1)
   11,12-EET [cytosol] + H2O [cytosol] + 0.00020745 prot_P07099 [extracellular] -> 11,12-DHET [cytosol]
   Genes: EPHX1

102. (arm) (arm_HMR_1065)
   11,12-EET + ATP + CoA + 2 H2O + NAD+ + O2 -> pmet_HMR_1065  (cytosol)
   Genes: ACAA1 or HSD17B10 or HADHA or ACOX3 or ACOT7 or ACOT8 or ACOT2 or ECHS1 or SLC27A1 or HSD17B4 or HADHB or HADH or SLC27A3 or AASDH or ACOX1 or ACSF2 or SLC27A4 or ACAA2 or ACSF3 or ACOT4 or AMACR

103. (No1) (HMR_1065No1)
   1.8769e-05 prot_P09110 [extracellular] + pmet_HMR_1065 [cytosol] -> 9,10-epoxy-(6Z,12Z)-octadecadienoic acid [cytosol] + acetyl-CoA [cytosol] + AMP [cytosol] + H2O2 [cytosol] + NADH [cytosol] + PPi [cytosol]
   Genes: ACAA1

104. (arm) (arm_HMR_1066)
   9,10-epoxy-(6Z,12Z)-octadecadienoic acid + ATP + CoA + 2 H2O + NAD+ + O2 -> pmet_HMR_1066  (cytosol)
   Genes: ACAA1 or HSD17B10 or HADHA or ACOX3 or ACOT7 or ACOT8 or ACOT2 or ECHS1 or SLC27A1 or HSD17B4 or HADHB or HADH or SLC27A3 or AASDH or ACOX1 or ACSF2 or SLC27A4 or ACAA2 or ACSF3 or ACOT4 or AMACR

105. (No1) (HMR_1066No1)
   1.8769e-05 prot_P09110 [extracellular] + pmet_HMR_1066 [cytosol] -> 7,8-epoxy-(4Z,10Z)-hexadecadienoic acid [cytosol] + acetyl-CoA [cytosol] + AMP [cytosol] + 2 H+ [cytosol] + H2O2 [cytosol] + NADH [cytosol] + PPi [cytosol]
   Genes: ACAA1

106. (arm) (arm_HMR_1067)
   7,8-epoxy-(4Z,10Z)-hexadecadienoic acid + ATP + CoA + 2 H2O + NAD+ + O2 -> pmet_HMR_1067  (cytosol)
   Genes: ACAA1 or HSD17B10 or HADHA or ACOX3 or ACOT7 or ACOT8 or ACOT2 or ECHS1 or SLC27A1 or HSD17B4 or HADHB or HADH or SLC27A3 or AASDH or ACOX1 or ACSF2 or SLC27A4 or ACAA2 or ACSF3 or ACOT4 or AMACR

107. (No1) (HMR_1067No1)
   1.8769e-05 prot_P09110 [extracellular] + pmet_HMR_1067 [cytosol] -> 5,6-epoxy-(8Z)-tetradecenoic acid [cytosol] + acetyl-CoA [cytosol] + AMP [cytosol] + H2O2 [cytosol] + NADH [cytosol] + PPi [cytosol]
   Genes: ACAA1

108. (No2) (HMR_1067No2)
   1.5288e-07 prot_Q99714 [extracellular] + pmet_HMR_1067 [cytosol] -> 5,6-epoxy-(8Z)-tetradecenoic acid [cytosol] + acetyl-CoA [cytosol] + AMP [cytosol] + H2O2 [cytosol] + NADH [cytosol] + PPi [cytosol]
   Genes: HSD17B10

109. (No3) (HMR_1067No3)
   2.3837e-06 prot_P40939 [extracellular] + pmet_HMR_1067 [cytosol] -> 5,6-epoxy-(8Z)-tetradecenoic acid [cytosol] + acetyl-CoA [cytosol] + AMP [cytosol] + H2O2 [cytosol] + NADH [cytosol] + PPi [cytosol]
   Genes: HADHA

110. (No4) (HMR_1067No4)
   12.8601 prot_O15254 [extracellular] + pmet_HMR_1067 [cytosol] -> 5,6-epoxy-(8Z)-tetradecenoic acid [cytosol] + acetyl-CoA [cytosol] + AMP [cytosol] + H2O2 [cytosol] + NADH [cytosol] + PPi [cytosol]
   Genes: ACOX3

111. (No5) (HMR_1067No5)
   8.4175e-07 prot_O00154 [extracellular] + pmet_HMR_1067 [cytosol] -> 5,6-epoxy-(8Z)-tetradecenoic acid [cytosol] + acetyl-CoA [cytosol] + AMP [cytosol] + H2O2 [cytosol] + NADH [cytosol] + PPi [cytosol]
   Genes: ACOT7

112. (No6) (HMR_1067No6)
   1.5964e-07 prot_O14734 [extracellular] + pmet_HMR_1067 [cytosol] -> 5,6-epoxy-(8Z)-tetradecenoic acid [cytosol] + acetyl-CoA [cytosol] + AMP [cytosol] + H2O2 [cytosol] + NADH [cytosol] + PPi [cytosol]
   Genes: ACOT8

113. (No7) (HMR_1067No7)
   8.4175e-07 prot_P49753 [extracellular] + pmet_HMR_1067 [cytosol] -> 5,6-epoxy-(8Z)-tetradecenoic acid [cytosol] + acetyl-CoA [cytosol] + AMP [cytosol] + H2O2 [cytosol] + NADH [cytosol] + PPi [cytosol]
   Genes: ACOT2

114. (No8) (HMR_1067No8)
   4.9017e-08 prot_P30084 [extracellular] + pmet_HMR_1067 [cytosol] -> 5,6-epoxy-(8Z)-tetradecenoic acid [cytosol] + acetyl-CoA [cytosol] + AMP [cytosol] + H2O2 [cytosol] + NADH [cytosol] + PPi [cytosol]
   Genes: ECHS1

115. (No9) (HMR_1067No9)
   4.6296e-05 prot_Q6PCB7 [extracellular] + pmet_HMR_1067 [cytosol] -> 5,6-epoxy-(8Z)-tetradecenoic acid [cytosol] + acetyl-CoA [cytosol] + AMP [cytosol] + H2O2 [cytosol] + NADH [cytosol] + PPi [cytosol]
   Genes: SLC27A1

116. (No10) (HMR_1067No10)
   1.4172e-06 prot_P51659 [extracellular] + pmet_HMR_1067 [cytosol] -> 5,6-epoxy-(8Z)-tetradecenoic acid [cytosol] + acetyl-CoA [cytosol] + AMP [cytosol] + H2O2 [cytosol] + NADH [cytosol] + PPi [cytosol]
   Genes: HSD17B4

117. (No11) (HMR_1067No11)
   1.8769e-05 prot_P55084 [extracellular] + pmet_HMR_1067 [cytosol] -> 5,6-epoxy-(8Z)-tetradecenoic acid [cytosol] + acetyl-CoA [cytosol] + AMP [cytosol] + H2O2 [cytosol] + NADH [cytosol] + PPi [cytosol]
   Genes: HADHB

118. (No12) (HMR_1067No12)
   1.5288e-07 prot_Q16836 [extracellular] + pmet_HMR_1067 [cytosol] -> 5,6-epoxy-(8Z)-tetradecenoic acid [cytosol] + acetyl-CoA [cytosol] + AMP [cytosol] + H2O2 [cytosol] + NADH [cytosol] + PPi [cytosol]
   Genes: HADH

119. (No13) (HMR_1067No13)
   4.6296e-05 prot_Q5K4L6 [extracellular] + pmet_HMR_1067 [cytosol] -> 5,6-epoxy-(8Z)-tetradecenoic acid [cytosol] + acetyl-CoA [cytosol] + AMP [cytosol] + H2O2 [cytosol] + NADH [cytosol] + PPi [cytosol]
   Genes: SLC27A3

120. (No14) (HMR_1067No14)
   4.6296e-05 prot_Q4L235 [extracellular] + pmet_HMR_1067 [cytosol] -> 5,6-epoxy-(8Z)-tetradecenoic acid [cytosol] + acetyl-CoA [cytosol] + AMP [cytosol] + H2O2 [cytosol] + NADH [cytosol] + PPi [cytosol]
   Genes: AASDH

121. (No15) (HMR_1067No15)
   12.8601 prot_Q15067 [extracellular] + pmet_HMR_1067 [cytosol] -> 5,6-epoxy-(8Z)-tetradecenoic acid [cytosol] + acetyl-CoA [cytosol] + AMP [cytosol] + H2O2 [cytosol] + NADH [cytosol] + PPi [cytosol]
   Genes: ACOX1

122. (No16) (HMR_1067No16)
   4.6296e-05 prot_Q96CM8 [extracellular] + pmet_HMR_1067 [cytosol] -> 5,6-epoxy-(8Z)-tetradecenoic acid [cytosol] + acetyl-CoA [cytosol] + AMP [cytosol] + H2O2 [cytosol] + NADH [cytosol] + PPi [cytosol]
   Genes: ACSF2

123. (No17) (HMR_1067No17)
   4.6296e-05 prot_Q6P1M0 [extracellular] + pmet_HMR_1067 [cytosol] -> 5,6-epoxy-(8Z)-tetradecenoic acid [cytosol] + acetyl-CoA [cytosol] + AMP [cytosol] + H2O2 [cytosol] + NADH [cytosol] + PPi [cytosol]
   Genes: SLC27A4

124. (No18) (HMR_1067No18)
   1.8769e-05 prot_P42765 [extracellular] + pmet_HMR_1067 [cytosol] -> 5,6-epoxy-(8Z)-tetradecenoic acid [cytosol] + acetyl-CoA [cytosol] + AMP [cytosol] + H2O2 [cytosol] + NADH [cytosol] + PPi [cytosol]
   Genes: ACAA2

125. (No19) (HMR_1067No19)
   4.6296e-05 prot_Q4G176 [extracellular] + pmet_HMR_1067 [cytosol] -> 5,6-epoxy-(8Z)-tetradecenoic acid [cytosol] + acetyl-CoA [cytosol] + AMP [cytosol] + H2O2 [cytosol] + NADH [cytosol] + PPi [cytosol]
   Genes: ACSF3

126. (No20) (HMR_1067No20)
   8.4175e-07 prot_Q8N9L9 [extracellular] + pmet_HMR_1067 [cytosol] -> 5,6-epoxy-(8Z)-tetradecenoic acid [cytosol] + acetyl-CoA [cytosol] + AMP [cytosol] + H2O2 [cytosol] + NADH [cytosol] + PPi [cytosol]
   Genes: ACOT4

127. (No21) (HMR_1067No21)
   4.5612e-06 prot_Q9UHK6 [extracellular] + pmet_HMR_1067 [cytosol] -> 5,6-epoxy-(8Z)-tetradecenoic acid [cytosol] + acetyl-CoA [cytosol] + AMP [cytosol] + H2O2 [cytosol] + NADH [cytosol] + PPi [cytosol]
   Genes: AMACR

128. (No2) (HMR_1066No2)
   1.5288e-07 prot_Q99714 [extracellular] + pmet_HMR_1066 [cytosol] -> 7,8-epoxy-(4Z,10Z)-hexadecadienoic acid [cytosol] + acetyl-CoA [cytosol] + AMP [cytosol] + 2 H+ [cytosol] + H2O2 [cytosol] + NADH [cytosol] + PPi [cytosol]
   Genes: HSD17B10

129. (No3) (HMR_1066No3)
   2.3837e-06 prot_P40939 [extracellular] + pmet_HMR_1066 [cytosol] -> 7,8-epoxy-(4Z,10Z)-hexadecadienoic acid [cytosol] + acetyl-CoA [cytosol] + AMP [cytosol] + 2 H+ [cytosol] + H2O2 [cytosol] + NADH [cytosol] + PPi [cytosol]
   Genes: HADHA

130. (No4) (HMR_1066No4)
   12.8601 prot_O15254 [extracellular] + pmet_HMR_1066 [cytosol] -> 7,8-epoxy-(4Z,10Z)-hexadecadienoic acid [cytosol] + acetyl-CoA [cytosol] + AMP [cytosol] + 2 H+ [cytosol] + H2O2 [cytosol] + NADH [cytosol] + PPi [cytosol]
   Genes: ACOX3

131. (No5) (HMR_1066No5)
   8.4175e-07 prot_O00154 [extracellular] + pmet_HMR_1066 [cytosol] -> 7,8-epoxy-(4Z,10Z)-hexadecadienoic acid [cytosol] + acetyl-CoA [cytosol] + AMP [cytosol] + 2 H+ [cytosol] + H2O2 [cytosol] + NADH [cytosol] + PPi [cytosol]
   Genes: ACOT7

132. (No6) (HMR_1066No6)
   1.5964e-07 prot_O14734 [extracellular] + pmet_HMR_1066 [cytosol] -> 7,8-epoxy-(4Z,10Z)-hexadecadienoic acid [cytosol] + acetyl-CoA [cytosol] + AMP [cytosol] + 2 H+ [cytosol] + H2O2 [cytosol] + NADH [cytosol] + PPi [cytosol]
   Genes: ACOT8

133. (No7) (HMR_1066No7)
   8.4175e-07 prot_P49753 [extracellular] + pmet_HMR_1066 [cytosol] -> 7,8-epoxy-(4Z,10Z)-hexadecadienoic acid [cytosol] + acetyl-CoA [cytosol] + AMP [cytosol] + 2 H+ [cytosol] + H2O2 [cytosol] + NADH [cytosol] + PPi [cytosol]
   Genes: ACOT2

134. (No8) (HMR_1066No8)
   4.9017e-08 prot_P30084 [extracellular] + pmet_HMR_1066 [cytosol] -> 7,8-epoxy-(4Z,10Z)-hexadecadienoic acid [cytosol] + acetyl-CoA [cytosol] + AMP [cytosol] + 2 H+ [cytosol] + H2O2 [cytosol] + NADH [cytosol] + PPi [cytosol]
   Genes: ECHS1

135. (No9) (HMR_1066No9)
   4.6296e-05 prot_Q6PCB7 [extracellular] + pmet_HMR_1066 [cytosol] -> 7,8-epoxy-(4Z,10Z)-hexadecadienoic acid [cytosol] + acetyl-CoA [cytosol] + AMP [cytosol] + 2 H+ [cytosol] + H2O2 [cytosol] + NADH [cytosol] + PPi [cytosol]
   Genes: SLC27A1

136. (No10) (HMR_1066No10)
   1.4172e-06 prot_P51659 [extracellular] + pmet_HMR_1066 [cytosol] -> 7,8-epoxy-(4Z,10Z)-hexadecadienoic acid [cytosol] + acetyl-CoA [cytosol] + AMP [cytosol] + 2 H+ [cytosol] + H2O2 [cytosol] + NADH [cytosol] + PPi [cytosol]
   Genes: HSD17B4

137. (No11) (HMR_1066No11)
   1.8769e-05 prot_P55084 [extracellular] + pmet_HMR_1066 [cytosol] -> 7,8-epoxy-(4Z,10Z)-hexadecadienoic acid [cytosol] + acetyl-CoA [cytosol] + AMP [cytosol] + 2 H+ [cytosol] + H2O2 [cytosol] + NADH [cytosol] + PPi [cytosol]
   Genes: HADHB

138. (No12) (HMR_1066No12)
   1.5288e-07 prot_Q16836 [extracellular] + pmet_HMR_1066 [cytosol] -> 7,8-epoxy-(4Z,10Z)-hexadecadienoic acid [cytosol] + acetyl-CoA [cytosol] + AMP [cytosol] + 2 H+ [cytosol] + H2O2 [cytosol] + NADH [cytosol] + PPi [cytosol]
   Genes: HADH

139. (No13) (HMR_1066No13)
   4.6296e-05 prot_Q5K4L6 [extracellular] + pmet_HMR_1066 [cytosol] -> 7,8-epoxy-(4Z,10Z)-hexadecadienoic acid [cytosol] + acetyl-CoA [cytosol] + AMP [cytosol] + 2 H+ [cytosol] + H2O2 [cytosol] + NADH [cytosol] + PPi [cytosol]
   Genes: SLC27A3

140. (No14) (HMR_1066No14)
   4.6296e-05 prot_Q4L235 [extracellular] + pmet_HMR_1066 [cytosol] -> 7,8-epoxy-(4Z,10Z)-hexadecadienoic acid [cytosol] + acetyl-CoA [cytosol] + AMP [cytosol] + 2 H+ [cytosol] + H2O2 [cytosol] + NADH [cytosol] + PPi [cytosol]
   Genes: AASDH

141. (No15) (HMR_1066No15)
   12.8601 prot_Q15067 [extracellular] + pmet_HMR_1066 [cytosol] -> 7,8-epoxy-(4Z,10Z)-hexadecadienoic acid [cytosol] + acetyl-CoA [cytosol] + AMP [cytosol] + 2 H+ [cytosol] + H2O2 [cytosol] + NADH [cytosol] + PPi [cytosol]
   Genes: ACOX1

142. (No16) (HMR_1066No16)
   4.6296e-05 prot_Q96CM8 [extracellular] + pmet_HMR_1066 [cytosol] -> 7,8-epoxy-(4Z,10Z)-hexadecadienoic acid [cytosol] + acetyl-CoA [cytosol] + AMP [cytosol] + 2 H+ [cytosol] + H2O2 [cytosol] + NADH [cytosol] + PPi [cytosol]
   Genes: ACSF2

143. (No17) (HMR_1066No17)
   4.6296e-05 prot_Q6P1M0 [extracellular] + pmet_HMR_1066 [cytosol] -> 7,8-epoxy-(4Z,10Z)-hexadecadienoic acid [cytosol] + acetyl-CoA [cytosol] + AMP [cytosol] + 2 H+ [cytosol] + H2O2 [cytosol] + NADH [cytosol] + PPi [cytosol]
   Genes: SLC27A4

144. (No18) (HMR_1066No18)
   1.8769e-05 prot_P42765 [extracellular] + pmet_HMR_1066 [cytosol] -> 7,8-epoxy-(4Z,10Z)-hexadecadienoic acid [cytosol] + acetyl-CoA [cytosol] + AMP [cytosol] + 2 H+ [cytosol] + H2O2 [cytosol] + NADH [cytosol] + PPi [cytosol]
   Genes: ACAA2

145. (No19) (HMR_1066No19)
   4.6296e-05 prot_Q4G176 [extracellular] + pmet_HMR_1066 [cytosol] -> 7,8-epoxy-(4Z,10Z)-hexadecadienoic acid [cytosol] + acetyl-CoA [cytosol] + AMP [cytosol] + 2 H+ [cytosol] + H2O2 [cytosol] + NADH [cytosol] + PPi [cytosol]
   Genes: ACSF3

146. (No20) (HMR_1066No20)
   8.4175e-07 prot_Q8N9L9 [extracellular] + pmet_HMR_1066 [cytosol] -> 7,8-epoxy-(4Z,10Z)-hexadecadienoic acid [cytosol] + acetyl-CoA [cytosol] + AMP [cytosol] + 2 H+ [cytosol] + H2O2 [cytosol] + NADH [cytosol] + PPi [cytosol]
   Genes: ACOT4

147. (No21) (HMR_1066No21)
   4.5612e-06 prot_Q9UHK6 [extracellular] + pmet_HMR_1066 [cytosol] -> 7,8-epoxy-(4Z,10Z)-hexadecadienoic acid [cytosol] + acetyl-CoA [cytosol] + AMP [cytosol] + 2 H+ [cytosol] + H2O2 [cytosol] + NADH [cytosol] + PPi [cytosol]
   Genes: AMACR

148. (No2) (HMR_1065No2)
   1.5288e-07 prot_Q99714 [extracellular] + pmet_HMR_1065 [cytosol] -> 9,10-epoxy-(6Z,12Z)-octadecadienoic acid [cytosol] + acetyl-CoA [cytosol] + AMP [cytosol] + H2O2 [cytosol] + NADH [cytosol] + PPi [cytosol]
   Genes: HSD17B10

149. (No3) (HMR_1065No3)
   2.3837e-06 prot_P40939 [extracellular] + pmet_HMR_1065 [cytosol] -> 9,10-epoxy-(6Z,12Z)-octadecadienoic acid [cytosol] + acetyl-CoA [cytosol] + AMP [cytosol] + H2O2 [cytosol] + NADH [cytosol] + PPi [cytosol]
   Genes: HADHA

150. (No4) (HMR_1065No4)
   12.8601 prot_O15254 [extracellular] + pmet_HMR_1065 [cytosol] -> 9,10-epoxy-(6Z,12Z)-octadecadienoic acid [cytosol] + acetyl-CoA [cytosol] + AMP [cytosol] + H2O2 [cytosol] + NADH [cytosol] + PPi [cytosol]
   Genes: ACOX3

151. (No5) (HMR_1065No5)
   8.4175e-07 prot_O00154 [extracellular] + pmet_HMR_1065 [cytosol] -> 9,10-epoxy-(6Z,12Z)-octadecadienoic acid [cytosol] + acetyl-CoA [cytosol] + AMP [cytosol] + H2O2 [cytosol] + NADH [cytosol] + PPi [cytosol]
   Genes: ACOT7

152. (No6) (HMR_1065No6)
   pmet_HMR_1065 [cytosol] + 1.5964e-07 prot_O14734 [extracellular] -> 9,10-epoxy-(6Z,12Z)-octadecadienoic acid [cytosol] + acetyl-CoA [cytosol] + AMP [cytosol] + H2O2 [cytosol] + NADH [cytosol] + PPi [cytosol]
   Genes: ACOT8

153. (No7) (HMR_1065No7)
   8.4175e-07 prot_P49753 [extracellular] + pmet_HMR_1065 [cytosol] -> 9,10-epoxy-(6Z,12Z)-octadecadienoic acid [cytosol] + acetyl-CoA [cytosol] + AMP [cytosol] + H2O2 [cytosol] + NADH [cytosol] + PPi [cytosol]
   Genes: ACOT2

154. (No8) (HMR_1065No8)
   4.9017e-08 prot_P30084 [extracellular] + pmet_HMR_1065 [cytosol] -> 9,10-epoxy-(6Z,12Z)-octadecadienoic acid [cytosol] + acetyl-CoA [cytosol] + AMP [cytosol] + H2O2 [cytosol] + NADH [cytosol] + PPi [cytosol]
   Genes: ECHS1

155. (No9) (HMR_1065No9)
   pmet_HMR_1065 [cytosol] + 4.6296e-05 prot_Q6PCB7 [extracellular] -> 9,10-epoxy-(6Z,12Z)-octadecadienoic acid [cytosol] + acetyl-CoA [cytosol] + AMP [cytosol] + H2O2 [cytosol] + NADH [cytosol] + PPi [cytosol]
   Genes: SLC27A1

156. (No10) (HMR_1065No10)
   1.4172e-06 prot_P51659 [extracellular] + pmet_HMR_1065 [cytosol] -> 9,10-epoxy-(6Z,12Z)-octadecadienoic acid [cytosol] + acetyl-CoA [cytosol] + AMP [cytosol] + H2O2 [cytosol] + NADH [cytosol] + PPi [cytosol]
   Genes: HSD17B4

157. (No11) (HMR_1065No11)
   1.8769e-05 prot_P55084 [extracellular] + pmet_HMR_1065 [cytosol] -> 9,10-epoxy-(6Z,12Z)-octadecadienoic acid [cytosol] + acetyl-CoA [cytosol] + AMP [cytosol] + H2O2 [cytosol] + NADH [cytosol] + PPi [cytosol]
   Genes: HADHB

158. (No12) (HMR_1065No12)
   1.5288e-07 prot_Q16836 [extracellular] + pmet_HMR_1065 [cytosol] -> 9,10-epoxy-(6Z,12Z)-octadecadienoic acid [cytosol] + acetyl-CoA [cytosol] + AMP [cytosol] + H2O2 [cytosol] + NADH [cytosol] + PPi [cytosol]
   Genes: HADH

159. (No13) (HMR_1065No13)
   pmet_HMR_1065 [cytosol] + 4.6296e-05 prot_Q5K4L6 [extracellular] -> 9,10-epoxy-(6Z,12Z)-octadecadienoic acid [cytosol] + acetyl-CoA [cytosol] + AMP [cytosol] + H2O2 [cytosol] + NADH [cytosol] + PPi [cytosol]
   Genes: SLC27A3

160. (No14) (HMR_1065No14)
   pmet_HMR_1065 [cytosol] + 4.6296e-05 prot_Q4L235 [extracellular] -> 9,10-epoxy-(6Z,12Z)-octadecadienoic acid [cytosol] + acetyl-CoA [cytosol] + AMP [cytosol] + H2O2 [cytosol] + NADH [cytosol] + PPi [cytosol]
   Genes: AASDH

161. (No15) (HMR_1065No15)
   12.8601 prot_Q15067 [extracellular] + pmet_HMR_1065 [cytosol] -> 9,10-epoxy-(6Z,12Z)-octadecadienoic acid [cytosol] + acetyl-CoA [cytosol] + AMP [cytosol] + H2O2 [cytosol] + NADH [cytosol] + PPi [cytosol]
   Genes: ACOX1

162. (No16) (HMR_1065No16)
   pmet_HMR_1065 [cytosol] + 4.6296e-05 prot_Q96CM8 [extracellular] -> 9,10-epoxy-(6Z,12Z)-octadecadienoic acid [cytosol] + acetyl-CoA [cytosol] + AMP [cytosol] + H2O2 [cytosol] + NADH [cytosol] + PPi [cytosol]
   Genes: ACSF2

163. (No17) (HMR_1065No17)
   pmet_HMR_1065 [cytosol] + 4.6296e-05 prot_Q6P1M0 [extracellular] -> 9,10-epoxy-(6Z,12Z)-octadecadienoic acid [cytosol] + acetyl-CoA [cytosol] + AMP [cytosol] + H2O2 [cytosol] + NADH [cytosol] + PPi [cytosol]
   Genes: SLC27A4

164. (No18) (HMR_1065No18)
   1.8769e-05 prot_P42765 [extracellular] + pmet_HMR_1065 [cytosol] -> 9,10-epoxy-(6Z,12Z)-octadecadienoic acid [cytosol] + acetyl-CoA [cytosol] + AMP [cytosol] + H2O2 [cytosol] + NADH [cytosol] + PPi [cytosol]
   Genes: ACAA2

165. (No19) (HMR_1065No19)
   pmet_HMR_1065 [cytosol] + 4.6296e-05 prot_Q4G176 [extracellular] -> 9,10-epoxy-(6Z,12Z)-octadecadienoic acid [cytosol] + acetyl-CoA [cytosol] + AMP [cytosol] + H2O2 [cytosol] + NADH [cytosol] + PPi [cytosol]
   Genes: ACSF3

166. (No20) (HMR_1065No20)
   8.4175e-07 prot_Q8N9L9 [extracellular] + pmet_HMR_1065 [cytosol] -> 9,10-epoxy-(6Z,12Z)-octadecadienoic acid [cytosol] + acetyl-CoA [cytosol] + AMP [cytosol] + H2O2 [cytosol] + NADH [cytosol] + PPi [cytosol]
   Genes: ACOT4